One subsystem of v4.1.2 (Halion1/dFBA-Y.lipo), a genome-scale metabolic model of Yarrowia lipolytica: 23 reactions and 21 genes.

- glutathione disulfide + H+ + NADPH -> 2 glutathione + NADP(+) in the mitochondrion. glutathione oxidoreductase (EC 1.8.1.7), encoded by YALI0F21219g and YALI0E18029g. PMID 14672937. Reaction included due to orthology with S. cerevisiae gene, added by getModelFromHomology
- isocitrate + NADP(+) -> 2-oxoglutarate + CO2 + NADPH in the mitochondrion. isocitrate dehydrogenase (EC 1.1.1.42), encoded by YALI0F04095g. PMID 1989987, 8099357. Reaction included due to bidirectional BLAST with S. cerevisiae gene, added by getModelFromHomology
- isocitrate + NADP(+) -> 2-oxoglutarate + CO2 + NADPH in the peroxisome. isocitrate dehydrogenase (NADP+), peroxisomal (EC 1.1.1.42), encoded by YALI0F04095g. PMID 9175438. Reaction included due to orthology and bidirectional BLAST with S. cerevisiae gene, added by getModelFromHomology
- H+ + ornithine -> CO2 + putrescine in the cytoplasm. ornithine decarboxylase (EC 4.1.1.17), encoded by YALI0B11330g. Reaction included due to bidirectional BLAST with S. cerevisiae gene, added by getModelFromHomology
- putrescine + S-adenosylmethioninamine -> 5'-S-methyl-5'-thioadenosine + H+ + spermidine in the cytoplasm. spermidine synthase (EC 2.5.1.16), encoded by YALI0E04763g or YALI0E33143g.
- S-adenosylmethioninamine + spermidine -> 5'-S-methyl-5'-thioadenosine + H+ + spermine in the cytoplasm. spermine synthase (EC 2.5.1.22), encoded by YALI0E04763g or YALI0E33143g.
- ADP + TRX1 -> dADP + H2O + TRX1 disulphide in the cytoplasm. ribonucleotide reductase (EC 1.17.4.1), encoded by YALI0B03630g or YALI0D03333g or YALI0F31735g.
- ADP + TRX1 -> dADP + H2O + TRX1 disulphide in the nucleus. ribonucleotide reductase (EC 1.17.4.1), encoded by YALI0B03630g or YALI0D03333g or YALI0F31735g.
- CDP + TRX1 -> dCDP + H2O + TRX1 disulphide in the cytoplasm. ribonucleotide reductase (EC 1.17.4.1), encoded by YALI0B03630g or YALI0D03333g or YALI0F31735g.
- CDP + TRX1 -> dCDP + H2O + TRX1 disulphide in the nucleus. ribonucleotide reductase (EC 1.17.4.1), encoded by YALI0B03630g or YALI0D03333g or YALI0F31735g.
- GDP + TRX1 -> dGDP + H2O + TRX1 disulphide in the cytoplasm. ribonucleotide reductase (EC 1.17.4.1), encoded by YALI0B03630g or YALI0D03333g or YALI0F31735g.
- GDP + TRX1 -> dGDP + H2O + TRX1 disulphide in the nucleus. ribonucleotide reductase (EC 1.17.4.1), encoded by YALI0B03630g or YALI0D03333g or YALI0F31735g.
- H+ + NADPH + TRX1 disulphide -> NADP(+) + TRX1 in the mitochondrion. thioredoxin reductase (NADPH) (EC 1.8.1.7, 1.8.1.9), encoded by (YALI0F01496g and YALI0D27126g) or (YALI0F01496g and YALI0E18029g). PMID 15701801. Reaction included due to orthology and bidirectional BLAST with S. cerevisiae gene, added by getModelFromHomology, manual curated grRules
- ATP + 2 H2O + 5-oxoproline -> ADP + L-glutamate + phosphate in the cytoplasm. 5-oxo-L-proline amidohydrolase (ATP-hydrolysing) (EC 3.5.2.9), encoded by YALI0E02398g. Reaction included from KEGG
- ATP + L-cysteine + L-glutamate -> ADP + H+ + L-gamma-glutamyl-L-cysteine + phosphate in the cytoplasm. gamma-glutamylcysteine synthetase (EC 6.3.2.2), encoded by YALI0E30129g. Reaction included due to orthology and bidirectional BLAST with S. cerevisiae gene, added by getModelFromHomology
- ATP + L-gamma-glutamyl-L-cysteine + L-glycine -> ADP + glutathione + H+ + phosphate in the cytoplasm. glutathione synthetase (EC 6.3.2.3), encoded by YALI0C17831g. Reaction included due to orthology and bidirectional BLAST with S. cerevisiae gene, added by getModelFromHomology
- glutathione + L-alanine -> L-cysteinylglycine + L-gamma-glutamyl-L-alanine in the cytoplasm. g-glutamyltransferase (EC 2.3.2.2, 3.4.19.13), encoded by YALI0C11363g. Reaction included due to orthology with S. cerevisiae gene, added by getModelFromHomology
- glutathione + H2O <-> L-cysteinylglycine + L-glutamate in the cytoplasm. glutathione gamma-glutamylaminopeptidase (EC 3.4.19.13), encoded by YALI0C11363g or YALI0C20669g. Reaction included from KEGG
- 2 glutathione + hydrogen peroxide <-> glutathione disulfide + 2 H2O in the cytoplasm. glutathione peridoxase (EC 1.11.1.15, 1.11.1.9), encoded by YALI0C05467g or YALI0E02310g. Reaction included due to orthology with S. cerevisiae gene, added by getModelFromHomology
- glutathione disulfide + H+ + NADPH -> 2 glutathione + NADP(+) in the cytoplasm. glutathione oxidoreductase (EC 1.8.1.7), encoded by (YALI0C05467g and YALI0E18029g) or (YALI0B13398g and YALI0E18029g). Reaction included due to orthology and bidirectional BLAST with S. cerevisiae gene, added by getModelFromHomology, manual curated grRules
- D-glucose 6-phosphate + NADP(+) -> 6-O-phosphono-D-glucono-1,5-lactone + H+ + NADPH in the cytoplasm. glucose 6-phosphate dehydrogenase (EC 1.1.1.49), encoded by YALI0E22649g. PMID 2269430. Reaction included due to orthology and bidirectional BLAST with S. cerevisiae gene, added by getModelFromHomology
- isocitrate + NADP(+) -> 2-oxoglutarate + CO2 + NADPH in the cytoplasm. isocitrate dehydrogenase (NADP) (EC 1.1.1.42), encoded by YALI0F04095g. PMID 9175438. Reaction included due to orthology and bidirectional BLAST with S. cerevisiae gene, added by getModelFromHomology
- 6-phospho-D-gluconate + NADP(+) -> CO2 + D-ribulose 5-phosphate + NADPH in the cytoplasm. phosphogluconate dehydrogenase (EC 1.1.1.44), encoded by YALI0B15598g. PMID 24626. Reaction included due to orthology and bidirectional BLAST with S. cerevisiae gene, added by getModelFromHomology

Genes: YALI0C11363g, YALI0E30129g, YALI0E22649g, YALI0C05467g, YALI0E18029g, YALI0B13398g, YALI0F21219g, YALI0E02310g, YALI0C17831g, YALI0F04095g, YALI0B11330g, YALI0B15598g, YALI0B03630g, YALI0D03333g, YALI0F31735g, YALI0E04763g, YALI0E33143g, YALI0F01496g, YALI0D27126g, YALI0E02398g, YALI0C20669g

Subsystem: Glutathione metabolism